One subsystem of The Consensus Genome-Scale Metabolic Model of Yeast (hongzhonglu/Unified_Yeast_GEMs_Database), a genome-scale metabolic model of Saccharomyces cerevisiae S288C: 47 reactions and 63 genes.

reaction | equation | compartment | EC | gene rule | PMID
adenosylmethionine decarboxylase | H+ + S-adenosyl-L-methionine -> CO2 + S-adenosylmethioninamine | cytoplasm | 4.1.1.50 | SPE2 | -
spermidine synthase | putrescine + S-adenosylmethioninamine -> 5'-S-methyl-5'-thioadenosine + H+ + spermidine | cytoplasm | 2.5.1.16 | SPE3 | -
spermine synthase | S-adenosylmethioninamine + spermidine -> 5'-S-methyl-5'-thioadenosine + H+ + spermine | cytoplasm | 2.5.1.22 | SPE4 | -
poylamine oxidase | H2O + oxygen + spermine -> 3-aminopropanal + hydrogen peroxide + spermidine | cytoplasm | 1.5.3.17 | FMS1 | -
spermidine:(acceptor) oxidoreductase | H2O + oxygen + spermidine -> 4-aminobutanal + hydrogen peroxide + trimethylenediamine | cytoplasm | 1.5.3.14, 1.5.99.6 | Yarrowia_deformans@Seq_1984 or Lipomyces_starkeyi@Seq_6477 or Aspergillus_nidulans@Seq_5842 or Schizosaccharomyces_pombe@Seq_4195 or Fusarium_graminearum@Seq_5237 | -
aldehyde dehydrogenase (acetylaldehyde, NAD) | acetaldehyde + H2O + NAD -> acetate + 2 H+ + NADH | mitochondrion | 1.2.1.5 | ALD5 | -
aldehyde dehydrogenase (acetylaldehyde, NADP) | acetaldehyde + H2O + NADP(+) -> acetate + 2 H+ + NADPH | mitochondrion | 1.2.1.5 | ALD5 | -
aldehyde dehydrogenase (indole-3-acetaldehyde, NAD) | H2O + indol-3-ylacetaldehyde + NAD -> 2 H+ + indole-3-acetate + NADH | mitochondrion | 1.2.1.5 | ALD5 | -
aldehyde dehydrogenase (indole-3-acetaldehyde, NADP) | H2O + indol-3-ylacetaldehyde + NADP(+) -> 2 H+ + indole-3-acetate + NADPH | mitochondrion | 1.2.1.5 | ALD5 | -
Aminobutyraldehyde dehydrogenase | 4-aminobutanal + H2O + NAD -> gamma-aminobutyrate + 2 H+ + NADH | mitochondrion | 1.2.1.5 | ALD5 | -
aspartate transaminase | 2-oxoglutarate + L-aspartate <-> L-glutamate + oxaloacetate | cytoplasm | 2.6.1.1 | AAT2 or yHMPu5000034594_Starmera_quercuum@Seq_2191 or Xylona_heveae@Seq_4067 or AAT1 or yHMPu5000035261_Candida_ponderosae@Seq_4094 | -
glutamate 5-kinase | ATP + L-glutamate -> ADP + L-gamma-glutamyl phosphate | cytoplasm | 2.7.2.11 | PRO1 | -
glutamate-5-semialdehyde dehydrogenase | H+ + L-gamma-glutamyl phosphate + NADPH -> L-glutamic 5-semialdehyde + NADP(+) + phosphate | cytoplasm | 1.2.1.41 | PRO2 | -
aldehyde dehydrogenase (acetaldehyde, NADP) | acetaldehyde + H2O + NADP(+) -> acetate + 2 H+ + NADPH | cytoplasm | 1.2.1.4 | ALD5 | -
aldehyde dehydrogenase (indole-3-acetaldehyde, NADP) | H2O + indol-3-ylacetaldehyde + NADP(+) -> 2 H+ + indole-3-acetate + NADPH | cytoplasm | 1.2.1.4 | ALD5 | -
"N-(omega)-Hydroxyarginine,DPH:oxygen oxidoreductase (nitric-oxide-forming)" | 2 H2O + 2 L-citrulline + NADP(+) + 2 nitric oxide -> H+ + NADPH + 2 oxygen + 2 N(omega)-hydroxy-L-arginine | cytoplasm | 1.14.13.165, 1.14.13.39 | Fusarium_graminearum@Seq_5346 | -
"L-arginine,DPH:oxygen oxidoreductase (N-(omega)-hydroxyarginine-forming)" | H2O + NADP(+) + N(omega)-hydroxy-L-arginine <-> L-arginine + NADPH + oxygen | cytoplasm | 1.14.13.165, 1.14.13.39 | Fusarium_graminearum@Seq_5346 | -
arginase | H2O + L-arginine -> ornithine + urea | cytoplasm | 3.5.3.1 | CAR1 | -
ornithine decarboxylase | H+ + ornithine -> CO2 + putrescine | cytoplasm | 4.1.1.17 | SPE1 | -
acetyl-CoA:putrescine N-acetyltransferase | acetyl-CoA + putrescine -> CoA + H+ + N-acetylputrescine | cytoplasm | 2.3.1.57 | Coccidioides_immitis@Seq_1503 | -
N-Acetylputrescine:oxygen oxidoreductase(deaminating)(flavin-containing) | H2O + N-acetylputrescine + oxygen -> ammonium + hydrogen peroxide + N4-Acetylaminobutanal | cytoplasm | 1.4.3.4 | Fusarium_graminearum@Seq_2075 or Fusarium_graminearum@Seq_28 or Coccidioides_immitis@Seq_2823 or yHMPu5000035282_Trigonopsis_vinaria@Seq_5166 or Xylona_heveae@Seq_7565 or Xylona_heveae@Seq_3440 or Saitoella_complicata@Seq_1412 | -
Putrescine:oxygen oxidoreductase (deaminating) | H2O + oxygen + putrescine -> 4-aminobutanal + ammonium + hydrogen peroxide | cytoplasm | 1.4.3.10, 1.4.3.22, 1.4.3.6 | Stagonospora_nodorum@Seq_7372 or yHMPu5000035703_Cyberlindnera_americana@Seq_3465 | -
putrescine:2-oxoglutarate aminotransferase | 2-oxoglutarate + putrescine -> 4-aminobutanal + L-glutamate | cytoplasm | 2.6.1.29, 2.6.1.82 | Schizosaccharomyces_pombe@Seq_5122 | -
ornithine transaminase | 2-oxoglutarate + ornithine -> L-glutamate + L-glutamic 5-semialdehyde | cytoplasm | 2.6.1.13 | CAR2 | -
L-Arginine:4-aminobutanoate amidinotransferase | 4-guanidinobutanoic acid + ornithine -> gamma-aminobutyrate + L-arginine | cytoplasm | 2.1.4.1 | Neurospora_crassa@Seq_7453 | -
L-histidine:4-aminobutanoate ligase (ADP-forming) | ATP + gamma-aminobutyrate + L-histidine -> ADP + H+ + phosphate + homocarnosine | cytoplasm | 6.3.2.11 | Neurospora_crassa@Seq_1092 | -
alpha-Aminobutyryl histidine hydrolase | H2O + homocarnosine <-> gamma-aminobutyrate + L-histidine | cytoplasm | 3.4.13.18, 3.4.13.20, 3.4.13.3 | Botrytis_cinerea@Seq_7123 | -
ATP:L-arginine Nomega-phosphotransferase | ATP + L-arginine <-> ADP + H+ + N(omega)-phospho-L-arginine | cytoplasm | 2.7.3.3 | yHMPu5000034670_Blastobotrys_proliferans@Seq_2359 | -
cytosine deaminase | cytosine + H+ + H2O -> ammonium + uracil | cytoplasm | 3.5.4.1 | FCY1 | -
L-1-pyrroline-3-hydroxy-5-carboxylate dehydrogenase | 1-pyrroline-3-hydroxy-5-carboxylic acid + 2 H2O + NAD <-> erythro-4-hydroxy-L-glutamic acid + H+ + NADH | mitochondrion | 1.2.1.88 | PUT2 | -
L-4-hydroxyglutamate semialdehyde dehydrogenase | H2O + L-4-hydroxyglutamic semialdehyde + NAD <-> erythro-4-hydroxy-L-glutamic acid + 2 H+ + NADH | mitochondrion | 1.2.1.88 | PUT2 | -
L-erythro-4-hydroxyglutamate:2-oxoglutarate aminotransferase | 2-oxoglutarate + erythro-4-hydroxy-L-glutamic acid -> 4-hydroxy-2-oxoglutarate + L-glutamate | mitochondrion | 2.6.1.1 | AAT1 | -
1-pyrroline-5-carboxylate dehydrogenase | 1-pyrroline-5-carboxylate + 2 H2O + NAD <-> H+ + L-glutamate + NADH | mitochondrion | 1.2.1.88 | PUT2 | -
aspartate transaminase | L-glutamate + oxaloacetate -> 2-oxoglutarate + L-aspartate | mitochondrion | 2.6.1.1 | AAT1 | -
L-erythro-4-hydroxyglutamate:2-oxoglutarate aminotransferase | 2-oxoglutarate + erythro-4-hydroxy-L-glutamic acid -> 4-hydroxy-2-oxoglutarate + L-glutamate | cytoplasm | 2.6.1.1 | AAT2 | -
L-hydroxyproline reductase (NADP) | 1-pyrroline-3-hydroxy-5-carboxylic acid + 2 H+ + NADPH -> L-proline + NADP(+) | cytoplasm | 1.5.1.2 | PRO3 | -
poylamine oxidase | H2O + N(1)-acetylspermine + oxygen -> 3-aminopropanal + hydrogen peroxide + N(1)-acetylspermidine | cytoplasm | 1.5.3.17 | FMS1 | -
polyamine oxidase | H2O + N(1)-acetylspermidine + oxygen -> 3-aminopropanal + hydrogen peroxide + N-acetylputrescine | cytoplasm | 1.5.3.17 | FMS1 | -
proline oxidase (NAD) | FAD + L-proline -> 1-pyrroline-5-carboxylate + FADH2 | mitochondrion | 1.5.5.2 | PUT1 | -
pyrroline-5-carboxylate reductase | 1-pyrroline-5-carboxylate + 2 H+ + NADPH -> L-proline + NADP(+) | cytoplasm | 1.5.1.2 | PRO3 | -
Agmatine amidinohydrolase | H2O + agmatine -> putrescine + urea | cytoplasm | 3.5.3.11 | Ascoidea_asiatica@Seq_6967 or yHMPu5000026137_Ambrosiozyma_ambrosiae@Seq_1708 or Metschnikowia_borealis@Seq_774 or yHMPu5000026137_Ambrosiozyma_ambrosiae@Seq_5630 or yHMPu5000034661_Dipodascus_albidus@Seq_1482 or yHMPu5000034946_Ambrosiozyma_oregonensis@Seq_4113 or yHMPu5000026256_Zygotorulaspora_mrakii@Seq_2078 or yHMPu5000035040_Ambrosiozyma_maleeae@Seq_3192 or yHMPu5000034631_Martiniozyma_abiesophila@Seq_9164 or yHMPu5000034952_Citeromyces_siamensis@Seq_4037 or yHMPu5000035261_Candida_ponderosae@Seq_3924 or yHMPu5000034952_Citeromyces_siamensis@Seq_6012 or yHMPu5000026137_Ambrosiozyma_ambrosiae@Seq_218 or Schizosaccharomyces_pombe@Seq_2391 or yHMPu5000034607_Saccharomycopsis_capsularis@Seq_2256 or Stagonospora_nodorum@Seq_1493 or yHMPu5000035658_Starmera_amethionina@Seq_2597 or Xylona_heveae@Seq_4257 or yHMPu5000026137_Ambrosiozyma_ambrosiae@Seq_6120 or yHMPu5000034862_Zygotorulaspora_florentina@Seq_3196 or yHMPu5000034891_Ogataea_pini@Seq_4935 | -
Agmatine iminohydrolase | H2O + agmatine -> ammonium + N-carbamoylputrescine | cytoplasm | 3.5.3.12 | yHMPu5000034605_Spencermartinsiella_europaea@Seq_3999 | -
N-Carbamoylputrescine amidohydrolase | 2 H+ + H2O + N-carbamoylputrescine -> ammonium + CO2 + putrescine | cytoplasm | 3.5.1.53 | Lipomyces_starkeyi@Seq_7119 | -
4-Guanidinobutanoate amidinohydrolase | 4-guanidinobutanoic acid + H2O -> gamma-aminobutyrate + urea | cytoplasm | 3.5.3.7 | Ascoidea_asiatica@Seq_6967 or yHMPu5000026137_Ambrosiozyma_ambrosiae@Seq_1708 or yHMPu5000026137_Ambrosiozyma_ambrosiae@Seq_5630 or yHMPu5000034661_Dipodascus_albidus@Seq_1482 or yHMPu5000026256_Zygotorulaspora_mrakii@Seq_2078 or yHMPu5000034952_Citeromyces_siamensis@Seq_4037 or yHMPu5000035261_Candida_ponderosae@Seq_3924 or yHMPu5000034952_Citeromyces_siamensis@Seq_6012 or yHMPu5000026137_Ambrosiozyma_ambrosiae@Seq_218 or Schizosaccharomyces_pombe@Seq_2391 or yHMPu5000034607_Saccharomycopsis_capsularis@Seq_2256 or yHMPu5000035658_Starmera_amethionina@Seq_2597 or Xylona_heveae@Seq_4257 or yHMPu5000026137_Ambrosiozyma_ambrosiae@Seq_6120 | -
aspartate transaminase | 2-oxoglutarate + L-aspartate <-> L-glutamate + oxaloacetate | peroxisome | 2.6.1.1 | AAT2 | -
tyrosine transaminase | 3-(4-hydroxyphenyl)pyruvate + L-glutamate -> 2-oxoglutarate + L-tyrosine | peroxisome | 2.6.1.1 | AAT2 | -
L-erythro-4-hydroxyglutamate:2-oxoglutarate aminotransferase | 2-oxoglutarate + erythro-4-hydroxy-L-glutamic acid -> 4-hydroxy-2-oxoglutarate + L-glutamate | peroxisome | 2.6.1.1 | AAT2 | -

Genes: PUT2, SPE2, ALD5, CAR1, AAT2, yHMPu5000034594_Starmera_quercuum@Seq_2191, Xylona_heveae@Seq_4067, AAT1, yHMPu5000035261_Candida_ponderosae@Seq_4094, FCY1, PRO1, PRO2, PRO3, SPE1, CAR2, FMS1, PUT1, SPE3, SPE4, Ascoidea_asiatica@Seq_6967, yHMPu5000026137_Ambrosiozyma_ambrosiae@Seq_1708, Metschnikowia_borealis@Seq_774, yHMPu5000026137_Ambrosiozyma_ambrosiae@Seq_5630, yHMPu5000034661_Dipodascus_albidus@Seq_1482, yHMPu5000034946_Ambrosiozyma_oregonensis@Seq_4113, yHMPu5000026256_Zygotorulaspora_mrakii@Seq_2078, yHMPu5000035040_Ambrosiozyma_maleeae@Seq_3192, yHMPu5000034631_Martiniozyma_abiesophila@Seq_9164, yHMPu5000034952_Citeromyces_siamensis@Seq_4037, yHMPu5000035261_Candida_ponderosae@Seq_3924, yHMPu5000034952_Citeromyces_siamensis@Seq_6012, yHMPu5000026137_Ambrosiozyma_ambrosiae@Seq_218, Schizosaccharomyces_pombe@Seq_2391, yHMPu5000034607_Saccharomycopsis_capsularis@Seq_2256, Stagonospora_nodorum@Seq_1493, yHMPu5000035658_Starmera_amethionina@Seq_2597, Xylona_heveae@Seq_4257, yHMPu5000026137_Ambrosiozyma_ambrosiae@Seq_6120, yHMPu5000034862_Zygotorulaspora_florentina@Seq_3196, yHMPu5000034891_Ogataea_pini@Seq_4935, yHMPu5000034605_Spencermartinsiella_europaea@Seq_3999, yHMPu5000034670_Blastobotrys_proliferans@Seq_2359, Fusarium_graminearum@Seq_2075, Fusarium_graminearum@Seq_28, Coccidioides_immitis@Seq_2823, yHMPu5000035282_Trigonopsis_vinaria@Seq_5166, Xylona_heveae@Seq_7565, Xylona_heveae@Seq_3440, Saitoella_complicata@Seq_1412, Neurospora_crassa@Seq_1092, Fusarium_graminearum@Seq_5346, Coccidioides_immitis@Seq_1503, Yarrowia_deformans@Seq_1984, Lipomyces_starkeyi@Seq_6477, Aspergillus_nidulans@Seq_5842, Schizosaccharomyces_pombe@Seq_4195, Fusarium_graminearum@Seq_5237, Lipomyces_starkeyi@Seq_7119, Stagonospora_nodorum@Seq_7372, yHMPu5000035703_Cyberlindnera_americana@Seq_3465, Schizosaccharomyces_pombe@Seq_5122, Botrytis_cinerea@Seq_7123, Neurospora_crassa@Seq_7453

Subsystem: Arginine and proline metabolism